Transport in Flavobacterium johnsoniae UW101
Subsystem of KBase model GCF_000016645.1, a genome-scale metabolic model of Flavobacterium johnsoniae UW101. It holds 28 reactions and 35 genes.
The model file names no subsystems; reactions are grouped by the subsystem or pathway that their identifiers have in BiGG, VMH, KEGG or MetaCyc, so a group may be only a fragment of its pathway.

1. L-methionine R-oxide transport via ABC system (rxn05614_c0)
   H2O [cytosol] + ATP [cytosol] + L-methionine R-oxide [extracellular space] -> ADP [cytosol] + Phosphate [cytosol] + H+ [cytosol] + L-methionine R-oxide [cytosol]
   Genes: metQ and FJOH_RS20620

2. Lead (Pb+2) ABC transporter (rxn10344_c0)
   H2O [cytosol] + ATP [cytosol] + Pb [cytosol] -> ADP [cytosol] + Phosphate [cytosol] + H+ [cytosol] + Pb [extracellular space]
   Genes: FJOH_RS17325 and FJOH_RS01035 and FJOH_RS15975

3. phosphate ABC transporter permease protein (rxn11268_c0)
   PPi [cytosol] + H+ [cytosol] -> PPi [extracellular space] + H+ [extracellular space]
   Genes: FJOH_RS13375

4. Ammonia transport via diffusion (rxn05466_c0)
   NH3 [extracellular space] <-> NH3 [cytosol]
   Genes: FJOH_RS06940 and FJOH_RS11165

5. cytochrome oxidase bo3 (ubiquinol-8: 2.5 protons) (rxn10113_c0)
   0.5 O2 [cytosol] + 2.5 H+ [cytosol] + Ubiquinol-8 [cytosol] -> H2O [cytosol] + 2.5 H+ [extracellular space] + Ubiquinone-8 [cytosol]
   Genes: (FJOH_RS25210 and cydB) or FJOH_RS03550

6. ATP phosphohydrolase (vitamin B12-importing) (rxn05515_c0), EC 3.6.3.33
   H2O [cytosol] + ATP [cytosol] + Vitamin B12r [extracellular space] -> ADP [cytosol] + Phosphate [cytosol] + H+ [cytosol] + Vitamin B12r [cytosol]
   Genes: FJOH_RS00485 and FJOH_RS00480

7. Na+/malate symporter (rxn05207_c0)
   L-Malate [extracellular space] + Na+ [extracellular space] <-> L-Malate [cytosol] + Na+ [cytosol]
   Genes: FJOH_RS00590

8. Maltose permease MAL31 (rxn05605_c0), EC 2.A.56.-.-
   H+ [extracellular space] + L-Malate [extracellular space] <-> H+ [cytosol] + L-Malate [cytosol]
   Genes: FJOH_RS00590

9. Inorganic phosphate transporter (rxn05312_c0), EC 2.A.20.-.-
   Phosphate [extracellular space] + H+ [extracellular space] <-> Phosphate [cytosol] + H+ [cytosol]
   Genes: FJOH_RS13375

10. L-tryptophan transport in via proton symport (rxn05663_c0), EC 2.A.3.1.-
   L-Tryptophan [extracellular space] + H+ [extracellular space] <-> L-Tryptophan [cytosol] + H+ [cytosol]
   Genes: FJOH_RS16335

11. Proton sodium antiport (rxn05209_c0)
   H+ [cytosol] + Na+ [extracellular space] <-> H+ [extracellular space] + Na+ [cytosol]
   Genes: (nhaA and nhaA) or (FJOH_RS19840 and FJOH_RS21000 and FJOH_RS00925 and FJOH_RS13635 and FJOH_RS24310) or (FJOH_RS19840 and FJOH_RS21000 and FJOH_RS00925 and FJOH_RS13635 and FJOH_RS24310)

12. cobalt transport in/out via permease (no H+) (rxn10474_c0)
   Co2+ [cytosol] <-> Co2+ [extracellular space]
   Genes: FJOH_RS01295 and FJOH_RS13740 and FJOH_RS13745 and FJOH_RS19605 and corA

13. L-methionine S-oxide transport via ABC system (rxn05613_c0)
   H2O [cytosol] + ATP [cytosol] + L-Methionine S-oxide [extracellular space] -> ADP [cytosol] + Phosphate [cytosol] + H+ [cytosol] + L-Methionine S-oxide [cytosol]
   Genes: metQ and FJOH_RS20620

14. chlorideion transport out via diffusion (rxn10473_c0)
   Cl- [cytosol] <-> Cl- [extracellular space]
   Genes: FJOH_RS23285 and FJOH_RS25420 and FJOH_RS12330 and FJOH_RS22760

15. Transport of a-ketoglutarate, extracellular (rxn05493_c0), EC 2.A.1.6.-
   2-Oxoglutarate [extracellular space] + H+ [extracellular space] <-> 2-Oxoglutarate [cytosol] + H+ [cytosol]
   Genes: FJOH_RS00590

16. nitrate transport in via proton symport (rxn05627_c0)
   H+ [extracellular space] + Nitrate [extracellular space] <-> H+ [cytosol] + Nitrate [cytosol]
   Genes: FJOH_RS23915

17. sulfate transport in via proton symport (rxn05651_c0), EC 2.A.53.-.-
   Sulfate [extracellular space] + H+ [extracellular space] <-> Sulfate [cytosol] + H+ [cytosol]
   Genes: FJOH_RS09535

18. cytochrome-c oxidase (H+/e- = 2) (rxn10043_c0), EC 1.9.3.1
   0.5 O2 [cytosol] + 6 H+ [cytosol] + 2 Cytochrome c2+ [cytosol] <-> H2O [cytosol] + 4 H+ [extracellular space] + 2 Cytochrome c3+ [cytosol]
   Genes: FJOH_RS19290 and FJOH_RS08510

19. TYRt6 (rxn05301_c0), EC 2.A.3.1.-
   H+ [extracellular space] + L-Tyrosine [extracellular space] <-> H+ [cytosol] + L-Tyrosine [cytosol]
   Genes: FJOH_RS16335

20. O2 transport via diffusion (rxn05468_c0)
   O2 [extracellular space] <-> O2 [cytosol]

21. Vitamin ABC transport (rxn05187_c0)
   H2O [cytosol] + ATP [cytosol] + Vitamin B12 [extracellular space] -> ADP [cytosol] + Phosphate [cytosol] + H+ [cytosol] + Vitamin B12 [cytosol]
   Genes: FJOH_RS00485 and FJOH_RS00480

22. PHEt6 (rxn05306_c0), EC 2.A.3.1.-
   L-Phenylalanine [extracellular space] + H+ [extracellular space] <-> L-Phenylalanine [cytosol] + H+ [cytosol]
   Genes: FJOH_RS16335

23. CO2 transporter via diffusion (rxn05467_c0)
   CO2 [extracellular space] <-> CO2 [cytosol]

24. ZN2t4 (rxn05315_c0)
   Zn2+ [extracellular space] + H+ [cytosol] + K+ [cytosol] -> Zn2+ [cytosol] + H+ [extracellular space] + K+ [extracellular space]

25. Copper transport via ABC system (rxn10481_c0)
   H2O [cytosol] + ATP [cytosol] + Cu2+ [extracellular space] -> ADP [cytosol] + Phosphate [cytosol] + Cu2+ [cytosol] + H+ [cytosol]
   Genes: FJOH_RS17325 and FJOH_RS13155 and FJOH_RS01035 and FJOH_RS15975

26. Copper-transporting ATPase (rxn05528_c0), EC 3.6.3.-, 3.6.3.4, 3.A.3.-.-
   H2O [cytosol] + ATP [cytosol] + Cu2+ [cytosol] -> ADP [cytosol] + Phosphate [cytosol] + Cu2+ [extracellular space] + H+ [cytosol]
   Genes: FJOH_RS13155 and FJOH_RS17325 and FJOH_RS01035 and FJOH_RS15975

27. Mg2+-importing ATPase (rxn10571_c0), EC 3.6.3.2, 7.2.2.m
   H2O [cytosol] + ATP [cytosol] + Mg [extracellular space] -> ADP [cytosol] + Phosphate [cytosol] + H+ [cytosol] + Mg [cytosol]

28. magnesium transport in/out via permease (no H+) (rxn05616_c0), EC 1.A.35.-.-
   Mg [cytosol] <-> Mg [extracellular space]
   Genes: FJOH_RS01295 and FJOH_RS13745 and FJOH_RS13740 and FJOH_RS19605 and corA

Genes: metQ, FJOH_RS20620, FJOH_RS17325, FJOH_RS01035, FJOH_RS15975, FJOH_RS13375, FJOH_RS13155, FJOH_RS06940, FJOH_RS11165, FJOH_RS25210, cydB, FJOH_RS03550, FJOH_RS00485, FJOH_RS00480, FJOH_RS00590, FJOH_RS16335, nhaA, FJOH_RS19840, FJOH_RS21000, FJOH_RS00925, FJOH_RS13635, FJOH_RS24310, FJOH_RS01295, FJOH_RS13740, FJOH_RS13745, FJOH_RS19605, corA, FJOH_RS23285, FJOH_RS25420, FJOH_RS12330, FJOH_RS22760, FJOH_RS23915, FJOH_RS09535, FJOH_RS19290, FJOH_RS08510